One subsystem of ptrich_4.1 (samseaver/Biochem_Informed_Mechanistic_Gradient_Opt), a genome-scale metabolic model of an organism or community that the file does not name: 3 reactions and 2 genes.
The model file names no subsystems; reactions are grouped by the subsystem or pathway that their identifiers have in BiGG, VMH, KEGG or MetaCyc, so a group may be only a fragment of its pathway.

- ATP + CoA + Myristic acid → PPi + AMP + H+ + Myristoyl-CoA in the stroma. fatty-acid--CoA ligase (tetradecanoate) (EC 6.2.1.3), encoded by Potri.002G084100 or Potri.005G177500.
- ATP + CoA + ocdca → PPi + AMP + H+ + strcoa in the stroma. fatty-acid--CoA ligase (octadecanoate) (EC 6.2.1.3), encoded by Potri.002G084100 or Potri.005G177500.
- ATP + CoA + Docosanoate → PPi + AMP + H+ + Behenoyl-CoA in the stroma. ACS3 (EC 6.2.1.3), encoded by Potri.002G084100 or Potri.005G177500.

Subsystem: long-chain fatty acid activation